One subsystem of Diaphorobacter-nitroreducens (paromita98/RECONSTRUCTION-OF-GENOME-SCALE-METABOLIC-MODEL), a genome-scale metabolic model of Diaphorobacter nitroreducens: 5 reactions and 1 gene.

reaction | equation | compartment | EC | gene rule | PMID
ATP:cob(I)yrinic acid-a,c-diamide Cobeta-adenosyltransferase | ATP + Cob(I)yrinate diamide <=> Triphosphate + Adenosyl cobyrinate diamide | cytosol | 2.5.1.17 | - | -
ATP:cobinamide Cobeta-adenosyltransferase | ATP + Cobinamide <=> Triphosphate + Adenosyl cobinamide | cytosol | 2.5.1.17 | - | -
ATP:cob(I)alamin Co-beta-adenosyltransferase | ATP + Cbl <=> Triphosphate + Calomide | cytosol | 2.5.1.17 | - | -
[methionine | NADP + 2 S-Adenosyl-homocysteine + 2 [Methionine synthase]-methylcob(I)alamin => H+ + NADPH + 2 S-Adenosyl-L-methionine + 2 [Methionine synthase]-cob(I)alamin | cytosol | 1.16.1.8, 2.1.1.135 | NZ_CP016278_1_3317194_3315023 | -
cob(I)alamin adenosyltransferase | H2O + ATP + Cbl => PPi + Phosphate + H+ + Calomide | cytosol | 2.5.1.17 | - | -

Subsystem: cobalamin salvage (eukaryotic)